Polycyclic aromatic hydrocarbon degradation in Mycobacterium kubicae
Subsystem of 120959.22 (emmamglass/ProbioticsAndWomensHealth), a genome-scale metabolic model of Mycobacterium kubicae. It holds 4 reactions and 8 genes.
The model file names no subsystems; reactions are grouped by the subsystem or pathway that their identifiers have in BiGG, VMH, KEGG or MetaCyc, so a group may be only a fragment of its pathway.
Gene identifiers with a prefix, such as sge:DWG14_07166, appear to be sequence matches in KEGG and can belong to other species.

- 1-Hydroxy-2-naphthoate + NADH + O2 + 2 H+ → 1,2-Naphthalenediol + H2O + NAD + CO2 in the cytosol. 1-Hydroxy-2-Naphthoate,Nadh:Oxygen Oxidoreductase (2-Hydroxylating, Decarboxylating) (EC 1.14.13.1, 1.14.13.135), encoded by sge:DWG14_07166 or hne:HNE_1879 or mets:DK389_17595.
- 3,4-Dihydroxyphthalate + H+ → Protocatechuate + CO2 in the cytosol. 3,4-Dihydroxyphthalate Carboxy-Lyase (3,4-Dihydroxybenzoate-Forming) (EC 4.1.1.69), encoded by mrh:MycrhN_3200.
- Phthalate + NADH + O2 + H+ → Phthalate 3,4-cis-dihydrodiol + NAD in the cytosol. R09227 (EC 1.14.12.-), encoded by msp:Mspyr1_01440 or mhib:MHIB_21350 or mmc:Mmcs_1622.
- Phthalate + NADH + O2 + H+ → Phthalate-4,5-cis-dihydrodiol + NAD in the cytosol. Phthalate,NADH:oxygen oxidoreductase (4,5-hydroxylating) (EC 1.14.12.7), encoded by buo:BRPE64_DCDS07120.

Genes: sge:DWG14_07166, hne:HNE_1879, mets:DK389_17595, mrh:MycrhN_3200, msp:Mspyr1_01440, mhib:MHIB_21350, mmc:Mmcs_1622, buo:BRPE64_DCDS07120